reconA (resendislab/Modeling_Heterogeneity_Cancer_Metabolism_MICOM): Eicosanoid metabolism
Organism: Homo sapiens
3 reactions and 2 genes.

reaction | equation | compartment | EC | gene rule | PMID
cytochrome p450 leukotriene B4 | 1.5 dioxygen + NADPH(4-) + 20-hydroxy-leukotriene B4(1-) -> 2 H2O + NADP(3-) + 20-hydroxy-20-oxoleukotriene B4(2-) | endoplasmic reticulum | - | - | 11160764, 2172735, 3001504
RE3012 | H2O + NAD(1-) + 20-oxoleukotriene B4 <-> 2 H+ + NADH(2-) + 20-hydroxy-20-oxoleukotriene B4(2-) | endoplasmic reticulum | 1.2.1.3 | ALDH3A2 [HGNC:403] or ALDH3A1 [HGNC:405] | 11368003, 9799565, 9862787
RE3011 | NAD(1-) + 20-hydroxy-leukotriene B4(1-) <-> H+ + NADH(2-) + 20-oxoleukotriene B4 | endoplasmic reticulum | 1.1.1.1 | - | 11368003, 9799565, 9862787